Path2Models BMID000000142158: Styrene degradation
Organism: Meiothermus ruber (strain ATCC 35948 / DSM 1279 / VKM B-1258 / 21)
2 reactions and 4 genes.
The model assigns no subsystems; reactions are grouped by the KEGG pathway of their KEGG reaction, so a group may be only a fragment of its pathway. Arrows are two-way because the pipeline did not curate directions.

reaction | equation | compartment | EC | gene rule | PMID
MNXR55043_i: R05551 | H2O + acrylamide ⇌ acrylate + NH4(+) | intracellular | 3.5.1.4, 3.5.1.49 | MetaCyc_GI6U_2980_MONOMER or MetaCyc_GI6U_1536_MONOMER | -
MNXR2339_i: 4-fumarylacetoacetate fumarylhydrolase | H2O + 4-fumarylacetoacetate(2-) ⇌ H(+) + acetoacetate + fumarate(2-) | intracellular | 3.7.1.2 | MetaCyc_GI6U_2595_MONOMER or MetaCyc_GI6U_2596_MONOMER | -

Genes: MetaCyc_GI6U_2980_MONOMER, MetaCyc_GI6U_1536_MONOMER, MetaCyc_GI6U_2595_MONOMER, MetaCyc_GI6U_2596_MONOMER